Purine catabolism in Homo sapiens
Subsystem of Block_7_Print_Model (tkn-tub/bioelectrodynamics), a genome-scale metabolic model of Homo sapiens. It holds 14 reactions and 17 genes.
The model file names no subsystems; reactions are grouped by the subsystem or pathway that their identifiers have in BiGG, VMH, KEGG or MetaCyc, so a group may be only a fragment of its pathway.

- Urate Radical + Water → Hydroxide Ion + Urate in the cytoplasm. HMR 6607 (EC 2.7.4.14), no gene assigned.
- Water + Oxygen + Urate → 5-Hydroxyisourate + Hydrogen Peroxide in the cytoplasm. Urate:Oxygen Oxidoreductase (EC 1.7.3.3), no gene assigned.
- 5-Hydroxyisourate + Water → Allantoin + Carbon Dioxide in the cytoplasm. RE3352C (EC 1.1.1.184), no gene assigned.
- Water + Diphosphate → Proton + 2 Orthophosphate in the peroxisome. Pyrophosphate Phosphohydrolase (EC 3.6.1.1), encoded by LHPP or PPA2 or PPA1.
- Adenosine Monophosphate + Water → Adenosine + Orthophosphate in the mitochondrion. Adenosine 5-Monophosphate Phosphohydrolase (EC 3.1.3.5), encoded by NT5C2 or NT5C1A or NT5C3A or NT5C or NT5E or NT5C1B or NT5M or NT5C1B-RDH14.
- Adenosine Monophosphate + Diphosphate → Adenine + 5-Phospho-Alpha-D-Ribose 1-Diphosphate in the extracellular. AMP:Pyrophosphate Phosphoribosyltransferase (EC 2.4.2.7), encoded by HPRT1 and APRT.
- Guanosine-5'-Triphosphate + Water → Guanosine-5'-Monophosphate + Proton + Diphosphate in the cytoplasm. Guanosine 5-Triphosphate Pyrophosphohydrolase (EC 3.6.1.19), encoded by ITPA.
- Inosine-5'-Monophosphate + Nicotinamide Adenine Dinucleotide Phosphate + Ammonium → Guanosine-5'-Monophosphate + 2 Proton + Nicotinamide Adenine Dinucleotide Phosphate - Reduced in the cytoplasm. NADH:Guanosine-5-Phosphate Oxidoreductase (Deaminating) (EC 1.7.1.7), encoded by GMPR2 or GMPR.
- Adenosine [cytoplasm] + Inosine [extracellular] → Adenosine [extracellular] + Inosine [cytoplasm]. Facilitated Diffusion, no gene assigned.
- Adenosine Monophosphate [peroxisome] + Adenosine Triphosphate [cytoplasm] → Adenosine Monophosphate [cytoplasm] + Adenosine Triphosphate [peroxisome]. Mitochondrial Carrier (Mc) Tcdb:2.A.29.20.1, encoded by SLC25A17.
- Adenosine Triphosphate [cytoplasm] + Orthophosphate [mitochondrion] → Adenosine Triphosphate [mitochondrion] + Orthophosphate [cytoplasm]. Facilitated Diffusion, no gene assigned.
- Adenosine Diphosphate [lysosome] + Adenosine Triphosphate [cytoplasm] → Adenosine Diphosphate [cytoplasm] + Adenosine Triphosphate [lysosome]. Postulated Transport Reaction, no gene assigned.
- Adenosine Diphosphate [cytoplasm] + Adenosine Triphosphate [peroxisome] → Adenosine Diphosphate [peroxisome] + Adenosine Triphosphate [cytoplasm]. Utilized Transport, no gene assigned.
- Urate Radical + L-Ascorbate → Monodehydroascorbate + Urate in the cytoplasm. RE2605C (EC 3.4.15.1), no gene assigned.

Genes: LHPP, PPA2, PPA1, NT5C2, NT5C1A, NT5C3A, NT5C, NT5E, NT5C1B, NT5M, NT5C1B-RDH14, HPRT1, APRT, ITPA, GMPR2, GMPR, SLC25A17